One subsystem of blankName (saracardoso/Metabolic_Models), a genome-scale metabolic model of Homo sapiens: 10 reactions and 8 genes.

1. MAR01573, EC 2.3.3.10
   acetoacetyl-CoA + acetyl-CoA + H2O -> CoA + H+ + HMG-CoA  (mitochondria)
   Genes: HMGCS2
   Evidence: PMID 11479731, 11087424, 11108725, 1358203, 7893153 Closed in the default model.

2. MAR06901, EC 2.5.1.91
   farnesyl-PP + 7 isopentenyl-pPP -> all-trans-decaprenyl-diphosphate + 7 PPi  (cytosol)
   Genes: PDSS1 or PDSS2

3. MAR06903, EC 2.5.1.39
   4-hydroxybenzoate + all-trans-decaprenyl-diphosphate -> 3-decaprenyl-4-hydroxybenzoate + PPi  (mitochondria)
   Genes: COQ2

4. MAR06904, EC 1.14.13.-
   3-decaprenyl-4-hydroxybenzoate + H+ + NADPH + O2 -> 3,4-dihydroxy-5-all-trans-decaprenylbenzoate + H2O + NADP+  (mitochondria)
   Genes: COQ6

5. MAR06905, EC 2.1.1.114
   3,4-dihydroxy-5-all-trans-decaprenylbenzoate + SAM -> 3-methoxy-4-hydroxy-5-all-trans-decaprenylbenzoate + H+ + SAH  (mitochondria)
   Genes: COQ3

6. MAR06906, EC 4.1.1.-
   3-methoxy-4-hydroxy-5-all-trans-decaprenylbenzoate + H+ -> 2-methoxy-6-(all-trans-decaprenyl)phenol + CO2  (mitochondria)

7. MAR06907, EC 1.14.13.-
   2-methoxy-6-(all-trans-decaprenyl)phenol + H+ + NADPH + O2 -> 2-methoxy-6-all trans-decaprenyl-2-methoxy-1,4-benzoquinol + H2O + NADP+  (mitochondria)
   Genes: COQ6

8. MAR06908, EC 2.1.1.201
   2-methoxy-6-all trans-decaprenyl-2-methoxy-1,4-benzoquinol + SAM -> 6-methoxy-3-methyl-2-all-trans-decaprenyl-1,4-benzoquinol + H+ + SAH  (mitochondria)
   Genes: COQ5

9. MAR06909, EC 1.14.-.-
   6-methoxy-3-methyl-2-all-trans-decaprenyl-1,4-benzoquinol + H+ + NADPH + O2 -> 3-demethylubiquinol-10 + H2O + NADP+  (mitochondria)
   Genes: COQ7

10. MAR06910, EC 2.1.1.64
   3-demethylubiquinol-10 + SAM -> H+ + SAH + ubiquinol  (mitochondria)
   Genes: COQ3

Subsystem: Terpenoid backbone biosynthesis